Aminosugar metabolism in Staphylococcus epidermidis NIHLM003
Subsystem of AGORA2 Staphylococcus epidermidis NIHLM003, a genome-scale metabolic model of Staphylococcus epidermidis NIHLM003, version 2.01. It holds 11 reactions and 17 genes.

- N-acetyl-D-glucosamine 6-phosphate(2-) <-> N-Acetyl-D-glucosamine 1-phosphate in the cytosol. Phosphoacetylglucosamine Mutase (EC 5.4.2.3), encoded by WP_002458724.1 or HMPREF9976_RS02315.
- N-Acetyl-D-glucosamine 1-phosphate + H+ + UTP -> Diphosphate + UDP-N-acetyl-alpha-D-glucosamine(2-) in the cytosol. UDP-N-Acetylglucosamine Diphosphorylase (EC 2.7.7.23), encoded by 979218.3.2306_5_4.peg.
- UDP-N-acetyl-alpha-D-glucosamine(2-) <-> UDP-N-acetyl-D-mannosamine in the cytosol. UDP-N-acetylglucosamine 2-epimerase (EC 5.1.3.14), encoded by wecB or HMPREF9976_RS02435.
- UDP-N-acetyl-D-mannosamine + Undecaprenyl diphospho N-acetyl-glucosamine <-> N-Acetyl-beta-D-mannosaminyl-1,4-N-acetyl-D- glucosaminyldiphosphoundecaprenol + H+ + UDP in the cytosol. beta-1,4-N-acetylmannosaminyltransferase (EC 2.4.1.187), encoded by HMPREF9976_RS10990 or tarA.
- H2O + UDP-N-acetyl-alpha-D-glucosamine(2-) <-> N-acetyl-D-mannosamine + H+ + UDP in the cytosol. UDP-N-acetyl-D-glucosamine 2-epimerase (Hydrolysis) (EC 3.2.1.183, 5.1.3.14, 5.1.3.7), encoded by wecB or HMPREF9976_RS02435.
- UDP-N-acetyl-alpha-D-glucosamine(2-) <-> UDP-N-acetyl-D-galactosamine(2-) in the cytosol. UDP-N-Acetylglucosamine 4-Epimerase (EC 5.1.3.7), encoded by WP_002495282.1.
- Phosphoenolpyruvate + UDP-N-acetyl-alpha-D-glucosamine(2-) <-> phosphate + UDP-N-acetyl-3-O-(1-carboxyvinyl)-D-glucosamine in the cytosol. UDP-N-acetylglucosamine 1-carboxyvinyltransferase (EC 2.5.1.7), encoded by WP_002474631.1 or murA or HMPREF9976_RS02375 or HMPREF9976_RS02490.
- N-acetyl-D-glucosamine 6-phosphate(2-) + H2O -> Acetate + D-Glucosamine 6-phosphate in the cytosol. N-Acetylglucosamine-6-Phosphate Deacetylase (EC 3.5.1.25), encoded by nagA or HMPREF9976_RS11955.
- D-Glucosamine 6-phosphate + H2O -> D-Fructose 6-phosphate + Ammonium in the cytosol. Glucosamine-6-Phosphate Deaminase (EC 3.5.99.6), encoded by nagB or HMPREF9976_RS10330.
- D-Fructose 6-phosphate + L-glutamine -> D-Glucosamine 6-phosphate + L-glutamate in the cytosol. Glutamine-Fructose-6-Phosphate Transaminase (EC 2.6.1.16), encoded by 979218.3.2454.peg.
- UDP-glucosamine <-> UDP-galactosamine in the cytosol. UDPglucosamine 4-epimerase, encoded by WP_002495282.1.

Genes: WP_002458724.1, HMPREF9976_RS02315, nagA, HMPREF9976_RS11955, WP_002495282.1, nagB, HMPREF9976_RS10330, 979218.3.2454.peg, HMPREF9976_RS10990, tarA, wecB, HMPREF9976_RS02435, WP_002474631.1, murA, HMPREF9976_RS02375, HMPREF9976_RS02490, 979218.3.2306_5_4.peg